Reactions with no subsystem in Pseudomonas aeruginosa (strain LESB58) (part 4 of 7)
Subsystem of Path2Models BMID000000141243, a genome-scale metabolic model of Pseudomonas aeruginosa (strain LESB58). It holds 965 reactions and 770 genes.

402. MNXR22345_i, EC 1.1.1.35
   H(+) + NADH(2-) + 3-[(3aS,4S,5R,7aS)-5-hydroxy-7a-methyl-1-oxo-octahydro-1H-inden-4-yl]-3-oxopropanoyl-CoA <=> NAD(+) + 3-[(3aS,4S,5R,7aS)-5-hydroxy-7a-methyl-1-oxo-octahydro-1H-inden-4-yl]-3-hydroxypropanoyl-CoA  (intracellular)
   Genes: MetaCyc_GHJW_1462_MONOMER or MetaCyc_GHJW_3641_MONOMER or MetaCyc_GHJW_5673_MONOMER or MetaCyc_GHJW_5878_MONOMER

403. MNXR22344_i, EC 4.2.1.-
   H2O + (2E)-3-[(3aS,4S,5R,7aS)-5-hydroxy-7a-methyl-1-oxo-octahydro-1H-inden-4-yl]prop-2-enoyl-CoA <=> 3-[(3aS,4S,5R,7aS)-5-hydroxy-7a-methyl-1-oxo-octahydro-1H-inden-4-yl]-3-hydroxypropanoyl-CoA  (intracellular)

404. MNXR21331_i, EC 1.1.1.35
   H(+) + NADH(2-) + 4-hydroxybenzoyl-acetyl-CoA <=> 3-(4-hydroxyphenyl)-3-hydroxy-propionyl-CoA + NAD(+)  (intracellular)
   Genes: MetaCyc_GHJW_1462_MONOMER or MetaCyc_GHJW_3641_MONOMER or MetaCyc_GHJW_5673_MONOMER or MetaCyc_GHJW_5878_MONOMER

405. MNXR21330_i, EC 4.2.1.17
   H2O + 4-coumaroyl-CoA <=> 3-(4-hydroxyphenyl)-3-hydroxy-propionyl-CoA  (intracellular)
   Genes: MetaCyc_GHJW_1461_MONOMER or MetaCyc_GHJW_1652_MONOMER or MetaCyc_GHJW_2255_MONOMER or MetaCyc_GHJW_2345_MONOMER or MetaCyc_GHJW_3549_MONOMER or MetaCyc_GHJW_3630_MONOMER or MetaCyc_GHJW_3746_MONOMER or MetaCyc_GHJW_4354_MONOMER or MetaCyc_GHJW_4657_MONOMER or MetaCyc_GHJW_4658_MONOMER or MetaCyc_GHJW_4773_MONOMER or MetaCyc_GHJW_5457_MONOMER

406. MNXR62629_i, EC 1.1.1.35
   H(+) + NADH(2-) + 3-oxohexanoyl-CoA <=> (S)-3-hydroxyhexanoyl-CoA + NAD(+)  (intracellular)
   Genes: MetaCyc_GHJW_1462_MONOMER or MetaCyc_GHJW_3641_MONOMER or MetaCyc_GHJW_5673_MONOMER

407. MNXR62610_i, EC 1.1.1.35
   H(+) + NADH(2-) + 3-oxodecanoyl-CoA <=> (S)-3-hydroxydecanoyl-CoA + NAD(+)  (intracellular)
   Genes: MetaCyc_GHJW_1462_MONOMER or MetaCyc_GHJW_3641_MONOMER or MetaCyc_GHJW_5673_MONOMER

408. MNXR61473_i, EC 1.8.1.4
   H(+) + NADH(2-) + a [lipoyl-carrier protein] N6-lipoyl-L-lysine <=> a [lipoyl-carrier protein] N6-dihydrolipoyl-L-lysine + NAD(+)  (intracellular)
   Genes: MetaCyc_GHJW_2657_MONOMER or MetaCyc_GHJW_3097_MONOMER or MetaCyc_GHJW_3789_MONOMER or MetaCyc_GHJW_5301_MONOMER

409. MNXR22917_i, EC 1.8.1.4
   H(+) + NADH(2-) + a [2-oxoglutarate dehydrogenase E2 protein] N6-lipoyl-L-lysine <=> a [2-oxoglutarate dehydrogenase E2 protein] N6-dihydrolipoyl-L-lysine + NAD(+)  (intracellular)
   Genes: MetaCyc_GHJW_3791_MONOMER

410. MNXR63852_i, EC 2.3.1.61
   H(+) + a [2-oxoglutarate dehydrogenase E2 protein] N6-dihydrolipoyl-L-lysine + succinyl-CoA <=> CoA + a [2-oxoglutarate dehydrogenase E2 protein] N6-S-succinyldihydrolipoyl-L-lysine  (intracellular)
   Genes: MetaCyc_GHJW_3790_MONOMER or MetaCyc_GHJW_3791_MONOMER

411. MNXR19607_i, EC 1.2.4.2
   2 H(+) + a [2-oxoglutarate dehydrogenase E2 protein] N6-lipoyl-L-lysine + 2-oxoglutarate <=> a [2-oxoglutarate dehydrogenase E2 protein] N6-S-succinyldihydrolipoyl-L-lysine + CO(2)  (intracellular)
   Genes: MetaCyc_GHJW_266_MONOMER or MetaCyc_GHJW_871_MONOMER or MetaCyc_GHJW_3791_MONOMER

412. pyruvate carboxy-lyase (acetaldehyde-forming) (MNXR4550_i), EC 4.1.1.1, 4.1.1.7, 4.1.1.72, 4.1.1.74, 4.1.1.82
   H(+) + pyruvate <=> CO(2) + acetaldehyde  (intracellular)
   Genes: MetaCyc_GHJW_266_MONOMER or MetaCyc_GHJW_871_MONOMER

413. MNXR63891_i, EC 4.1.2.5
   2-amino-3-hydroxybutanoic acid <=> glycine + acetaldehyde  (intracellular)
   Genes: MetaCyc_GHJW_2893_MONOMER or MetaCyc_GHJW_4471_MONOMER or MetaCyc_GHJW_5059_MONOMER or MetaCyc_GHJW_5906_MONOMER

414. MNXR24377_i, EC 1.14.11.33
   CO(2) + adenine + succinate(2-) + acetaldehyde <=> 1-ethyladenine + 2-oxoglutarate + dioxygen  (intracellular)
   Genes: MetaCyc_GHJW_1779_MONOMER

415. MNXR62712_i, EC 2.6.1.-
   H(+) + 2-oxoglutarate + an aminated amine donor <=> L-glutamate + a deaminated amine donor  (intracellular)

416. MNXR63637_i, EC 2.6.1.-
   H(+) + an aminated amine donor + vanillin <=> vanillylamine + a deaminated amine donor  (intracellular)
   Genes: MetaCyc_GHJW_218_MONOMER or MetaCyc_GHJW_296_MONOMER or MetaCyc_GHJW_1192_MONOMER or MetaCyc_GHJW_1237_MONOMER or MetaCyc_GHJW_2806_MONOMER or MetaCyc_GHJW_3722_MONOMER

417. MNXR37110_i, EC 6.3.2.17
   ATP + an N10-formyl-tetrahydrofolate + L-glutamate <=> ADP + an N10-formyl-tetrahydrofolate + phosphate  (intracellular)
   Genes: MetaCyc_GHJW_1977_MONOMER

418. MNXR37935_i, EC 6.3.2.17
   a 5,10-methylene-tetrahydrofolate + ATP + L-glutamate <=> a 5,10-methylene-tetrahydrofolate + ADP + phosphate  (intracellular)
   Genes: MetaCyc_GHJW_1977_MONOMER

419. MNXR37108_i, EC 6.3.2.17
   a tetrahydrofolate-glutamate + ATP + L-glutamate <=> a tetrahydrofolate-glutamate + ADP + phosphate  (intracellular)
   Genes: MetaCyc_GHJW_1977_MONOMER

420. MNXR62298_i
   2 H(+) + 2 N5-formyl-N5-hydroxy-L-ornithine + 2 L-threonine zwitterion + 2 L-serine + L-argininium(1+) + L-tyrosine zwitterion + L-lysinium(1+) + L-2,4-diazaniumylbutyrate + L-glutamate <=> 2 H(+) + ferribactin + 12 H2O  (intracellular)
   Genes: MetaCyc_GHJW_2914_MONOMER

421. MNXR62299_i
   H(+) + H2O + pyoverdine I <=> ferribactin + dioxygen  (intracellular)

422. MNXR63548_i, EC 1.14.14.9
   H(+) + H2O + (3,4-dihydroxyphenyl)acetate + FAD <=> H(+) + FADH2 + dioxygen + 4-hydroxyphenylacetate  (intracellular)
   Genes: MetaCyc_GHJW_899_MONOMER or MetaCyc_GHJW_900_MONOMER

423. MNXR21245_i
   H2O + N5-hydroxy-L-ornithine <=> H(+) + L-ornithinium(1+) + dioxygen  (intracellular)
   Genes: MetaCyc_GHJW_2959_MONOMER

424. RXN-13991
   a 7,8-dihydroxy-long-chain acyl-[acp]: + dioxygen + a reduced flavodoxin <=> 7-oxoheptanoyl-[acyl-carrier-protein]: + an n-alkanal + 2 H2O + an oxidized flavodoxin  (intracellular)

425. RXN-13834
   acyl-[acyl-carrier protein] + 2 a reduced flavodoxin + 3 dioxygen <=> a pimelyl-[acp] + an n-alkanal + 2 an oxidized flavodoxin + 3 H2O + H(+)  (intracellular)

426. MNXR37414_i, EC 2.3.1.47
   H(+) + a pimelyl-[acp] + L-alanine zwitterion <=> 8-amino-7-oxononanoic acid zwitterion + CO(2) + holo-[acyl-carrier protein]  (intracellular)
   Genes: MetaCyc_GHJW_498_MONOMER

427. MNXR63775_i, EC 3.1.2.14
   H2O + a stearoyl-[acp] <=> H(+) + stearate + holo-[acyl-carrier protein]  (intracellular)

428. MNXR62127_i, EC 2.3.1.184
   H(+) + 5'-S-methyl-5'-thioadenosine + N-(3-oxohexanoyl)homoserine lactone + holo-[acyl-carrier protein] <=> S-adenosyl-L-methionine + a 3-oxo-hexanoyl-[acp]  (intracellular)
   Genes: MetaCyc_GHJW_1554_MONOMER

429. MNXR23864_i, EC 1.1.1.100
   H(+) + NADPH + a 3-oxo-hexanoyl-[acp] <=> an (R)-3-hydroxyhexanoyl-[acp] + NADP(+)  (intracellular)
   Genes: MetaCyc_GHJW_1691_MONOMER

430. MNXR20965_i, EC 1.1.1.100
   H(+) + a 3-oxo-cis-Δ7-tetradecenoyl-[acp] + NADPH <=> a 3R-hydroxy cis Δ7-tetradecenoyl-[acp] + NADP(+)  (intracellular)
   Genes: MetaCyc_GHJW_1691_MONOMER

431. MNXR20966_i, EC 4.2.1.59
   a 3R-hydroxy cis Δ7-tetradecenoyl-[acp] <=> a trans-Δ3-cis-Δ7-tetradecenoyl-[acp] + H2O  (intracellular)

432. MNXR20967_i, EC 1.3.1.10
   H(+) + a trans-Δ3-cis-Δ7-tetradecenoyl-[acp] + NADPH <=> a cis-Δ7-tetradecenoyl-[acp] + NADP(+)  (intracellular)

433. MNXR37316_i, EC 2.3.1.41
   a 3-oxo-cis-Δ9-hexadecenoyl-[acp] + CO(2) + holo-[acyl-carrier protein] <=> a cis-Δ7-tetradecenoyl-[acp] + a malonyl-[acp]  (intracellular)

434. MNXR64047_i, EC 2.3.1.41
   a cis-delta13-C32:1-[acp] + a malonyl-[acp] <=> a cis-delta15-3-oxo-C34:1-[acp] + CO(2) + holo-[acyl-carrier protein]  (intracellular)

435. MNXR62131_i, EC 2.3.1.184
   H(+) + 5'-S-methyl-5'-thioadenosine + HAI-1 + holo-[acyl-carrier protein] <=> S-adenosyl-L-methionine + a (R)-3-hydroxybutanoyl-[acp]  (intracellular)
   Genes: MetaCyc_GHJW_1554_MONOMER

436. MNXR23861_i, EC 1.1.1.100
   H(+) + NADPH + an acetoacetyl-[acp] <=> NADP(+) + a (R)-3-hydroxybutanoyl-[acp]  (intracellular)
   Genes: MetaCyc_GHJW_1691_MONOMER

437. MNXR21233_i
   S-adenosyl-L-methionine + salicylate + 2 L-cysteine zwitterion + NADPH <=> pyochelin + S-adenosyl-L-homocysteine + 4 H2O + NADP(+)  (intracellular)
   Genes: MetaCyc_GHJW_716_MONOMER

438. MNXR19361_i, EC 2.1.1.77
   H(+) + S-adenosyl-L-homocysteine + a protein L-β-isoaspartate α-methyl ester <=> S-adenosyl-L-methionine + a [protein]-L-β-isoaspartate  (intracellular)
   Genes: MetaCyc_GHJW_1428_MONOMER

439. MNXR57399_i, EC 2.1.1.189
   H(+) + 5-methyluracil747 in 23S rRNA + S-adenosyl-L-homocysteine <=> uracil747 in 23S rRNA + S-adenosyl-L-methionine  (intracellular)
   Genes: MetaCyc_GHJW_4436_MONOMER

440. MNXR57541_i, EC 2.1.1.221
   H(+) + S-adenosyl-L-homocysteine + N1-methylguanine9 in tRNA <=> guanine9 in tRNA + S-adenosyl-L-methionine  (intracellular)
   Genes: MetaCyc_GHJW_1253_MONOMER

441. MNXR57540_i, EC 2.1.1.228
   H(+) + S-adenosyl-L-homocysteine + N1-methylguanine37 in tRNA <=> guanine37 in tRNA + S-adenosyl-L-methionine  (intracellular)
   Genes: MetaCyc_GHJW_1253_MONOMER

442. MNXR57388_i, EC 2.1.1.173
   H(+) + N2-methylguanine2445 in 23S rRNA + S-adenosyl-L-homocysteine <=> guanine2445 in 23S rRNA + S-adenosyl-L-methionine  (intracellular)
   Genes: MetaCyc_GHJW_2043_MONOMER

443. MNXR24120_i, EC 2.4.99.17
   2 H(+) + an epoxyqueuosine34 in tRNA + adenine + L-methionine zwitterion <=> a 7-aminomethyl-7-deazaguanosine34 in tRNA + S-adenosyl-L-methionine  (intracellular)
   Genes: MetaCyc_GHJW_1166_MONOMER

444. MNXR63854_i, EC 2.4.2.29
   7-ammoniomethyl-7-deazaguanine + a guanine34 in tRNA <=> a 7-aminomethyl-7-deazaguanosine34 in tRNA + guanine  (intracellular)
   Genes: MetaCyc_GHJW_1167_MONOMER

445. MNXR24172_i, EC 3.2.2.1
   H2O + guanosine <=> aldehydo-D-ribose + guanine  (intracellular)

446. MNXR62118_i, EC 2.7.1.15
   H(+) + ADP + D-ribose 5-phosphate <=> aldehydo-D-ribose + ATP  (intracellular)
   Genes: MetaCyc_GHJW_3416_MONOMER

447. MNXR22786_i
   H(+) + ribose-1-arsenate + dihydrolipoate <=> lipoate + aldehydo-D-ribose + arsenite(1-)  (intracellular)
   Genes: MetaCyc_GHJW_4418_MONOMER

448. MNXR6175_i, EC 3.2.2.3
   H2O + uridine <=> uracil + aldehydo-D-ribose  (intracellular)

449. MNXR24255_i
   beta-D-ribose <=> aldehydo-D-ribose  (intracellular)

450. MNXR5507_i, EC 3.2.2.-
   H2O + cytidine <=> aldehydo-D-ribose + cytosine  (intracellular)

451. MNXR20082_i, EC 3.2.2.7
   H2O + adenosine <=> adenine + aldehydo-D-ribose  (intracellular)
   Genes: MetaCyc_GHJW_144_MONOMER

452. MNXR24375_i, EC 1.14.11.33
   H(+) + CO(2) + adenine + succinate(2-) + formaldehyde <=> N1-methyladenine + 2-oxoglutarate + dioxygen  (intracellular)
   Genes: MetaCyc_GHJW_1779_MONOMER

453. MNXR24376_i, EC 1.14.11.33
   H(+) + CO(2) + succinate(2-) + formaldehyde + cytosine <=> N3-methylcytosine + 2-oxoglutarate + dioxygen  (intracellular)
   Genes: MetaCyc_GHJW_1779_MONOMER

454. MNXR22082_i, EC 1.14.11.33
   H(+) + CO(2) + a nucleobase within DNA + succinate(2-) + formaldehyde <=> a methylated nucleobase within DNA + 2-oxoglutarate + dioxygen  (intracellular)
   Genes: MetaCyc_GHJW_1779_MONOMER

455. MNXR61625_i
   CoA + 2-oxoglutarate + NAD(+) <=> NADH(2-) + CO(2) + succinyl-CoA  (intracellular)
   Genes: MetaCyc_GHJW_3791_MONOMER

456. MNXR61879_i, EC 2.3.1.109
   H(+) + CoA + N(2)-(3-carboxylatopropionyl)-L-arginine(1-) <=> L-argininium(1+) + succinyl-CoA  (intracellular)
   Genes: MetaCyc_GHJW_4476_MONOMER or MetaCyc_GHJW_4477_MONOMER

457. MNXR64196_i, EC 2.3.1.117
   H2O + (S)-2,3,4,5-tetrahydrodipicolinate(2-) + succinyl-CoA <=> CoA + L-2-succinylamino-6-oxoheptanedioate(3-)  (intracellular)
   Genes: MetaCyc_GHJW_1334_MONOMER

458. MNXR64155_i, EC 2.8.3.5
   acetoacetate + succinyl-CoA <=> succinate(2-) + acetoacetyl-CoA  (intracellular)

459. MNXR64187_i, EC 6.2.1.5
   ADP + phosphate + succinyl-CoA <=> CoA + succinate(2-) + ATP  (intracellular)
   Genes: MetaCyc_GHJW_3787_MONOMER or MetaCyc_GHJW_3788_MONOMER

460. MNXR64188_i, EC 6.2.1.4
   H(+) + CoA + succinate(2-) + GTP <=> GDP(2-) + phosphate + succinyl-CoA  (intracellular)
   Genes: MetaCyc_GHJW_3787_MONOMER or MetaCyc_GHJW_3788_MONOMER

461. MNXR63636_i, EC 1.2.1.76
   H(+) + NADPH + succinyl-CoA <=> CoA + 4-oxobutanoate + NADP(+)  (intracellular)
   Genes: MetaCyc_GHJW_262_MONOMER

462. MNXR22954_i, EC 1.3.1.34
   H(+) + NADP(+) + a trans-3-enoyl-CoA <=> a 2-trans-4-cis-dienoyl-CoA + NADPH  (intracellular)
   Genes: MetaCyc_GHJW_1999_MONOMER or MetaCyc_GHJW_5286_MONOMER

463. MNXR64091_i, EC 1.1.1.100
   H(+) + a cis,cis-delta19,31-3-oxo-C50:2-[acp] + NADPH <=> a cis,cis-delta19,31-3-hydroxyC50:2-[acp] + NADP(+)  (intracellular)
   Genes: MetaCyc_GHJW_1691_MONOMER

464. MNXR64085_i, EC 1.1.1.100
   H(+) + a cis,cis-delta11,29-3-oxo-C48:2-[acp] + NADPH <=> a cis,cis-delta11,29-3-hydroxy C48:2-[acp] + NADP(+)  (intracellular)
   Genes: MetaCyc_GHJW_1691_MONOMER

465. MNXR64074_i, EC 1.1.1.100
   H(+) + a cis,cis-delta21,39-3-oxo-C58:2-[acp] + NADPH <=> a cis,cis-delta21,39-3-hydroxyC58:2-[acp] + NADP(+)  (intracellular)
   Genes: MetaCyc_GHJW_1691_MONOMER

466. MNXR64040_i, EC 1.1.1.100
   H(+) + a cis,cis-delta7,19-3-oxo-C38:2-[acp] + NADPH <=> a cis,cis-delta7,19-3-hydroxyC38:2-[acp] + NADP(+)  (intracellular)
   Genes: MetaCyc_GHJW_1691_MONOMER

467. MNXR21510_i, EC 1.1.1.100
   H(+) + a 3-oxo-pimelyl-[acp] methyl ester + NADPH <=> a 3R-hydroxypimelyl-[acp] methyl ester + NADP(+)  (intracellular)
   Genes: MetaCyc_GHJW_1691_MONOMER

468. MNXR21511_i, EC 4.2.1.59
   a 3R-hydroxypimelyl-[acp] methyl ester <=> an enoylpimelyl-[acp] methyl ester + H2O  (intracellular)

469. MNXR64024_i, EC 1.1.1.100
   H(+) + a cis,cis-delta5,23-3-oxo-C42:2-[acp] + NADPH <=> a cis,cis-delta5,23-3-hydroxyC42:2-[acp] + NADP(+)  (intracellular)
   Genes: MetaCyc_GHJW_1691_MONOMER

470. MNXR64017_i, EC 1.1.1.100
   H(+) + a cis,cis-delta15,33-3-oxo-C52:2-[acp] + NADPH <=> a cis,cis-delta15,33-3-hydroxy C52:2-[acp] + NADP(+)  (intracellular)
   Genes: MetaCyc_GHJW_1691_MONOMER

471. MNXR23932_i, EC 1.1.1.100
   H(+) + a 3-oxo-stearoyl-[acp] + NADPH <=> a (R)-3-hydroxystearoyl-[acp] + NADP(+)  (intracellular)
   Genes: MetaCyc_GHJW_1691_MONOMER

472. MNXR23933_i, EC 4.2.1.59
   a trans-octadec-2-enoyl-[acp] + H2O <=> a (R)-3-hydroxystearoyl-[acp]  (intracellular)

473. MNXR64056_i, EC 1.1.1.100
   H(+) + a cis,cis-delta7,25-3-oxo-C44:2-[acp] + NADPH <=> a cis,cis-delta7,25-3-hydroxyC44:2-[acp] + NADP(+)  (intracellular)
   Genes: MetaCyc_GHJW_1691_MONOMER

474. MNXR62742_i, EC 1.1.1.100
   H(+) + NADPH + a 3-oxo-docosapentaenoyl [acp] <=> NADP(+) + 3R-hydroxy-docosapentaenoyl [acp]  (intracellular)
   Genes: MetaCyc_GHJW_1691_MONOMER

475. MNXR20969_i, EC 1.1.1.100
   H(+) + a 3-oxo-cis-Δ9-hexadecenoyl-[acp] + NADPH <=> a 3R-hydroxy cis Δ9-hexadecenoyl-[acp] + NADP(+)  (intracellular)
   Genes: MetaCyc_GHJW_1691_MONOMER

476. MNXR20970_i, EC 4.2.1.59
   a 3R-hydroxy cis Δ9-hexadecenoyl-[acp] <=> a trans-Δ3-cis-Δ9-hexadecenoyl-[acp] + H2O  (intracellular)

477. MNXR20971_i, EC 1.3.1.10
   H(+) + a trans-Δ3-cis-Δ9-hexadecenoyl-[acp] + NADPH <=> NADP(+) + a palmitoleoyl-[acp]  (intracellular)

478. MNXR63514_i, EC 1.14.99.-
   2 H2O + a palmitoleoyl-[acp] + an oxidized electron acceptor <=> AH2 + dioxygen + a palmitoyl-[acp]  (intracellular)
   Genes: MetaCyc_GHJW_283_MONOMER

479. AMP,sulfite:acceptor oxidoreductase (adenosine-5'-phosphosulfate-forming) (MNXR56711_i), EC 1.8.99.2
   2 H(+) + AMP + HSO(3)(-) + an oxidized electron acceptor <=> AH2 + adenosine 5'-phosphosulfate  (intracellular)
   Genes: MetaCyc_GHJW_3049_MONOMER

480. MNXR62088_i
   (O(3)S.S.SO(3))(2-) + AH2 + HSO(3)(-) <=> trioxidosulfanidosulfate(1-) + 2 HSO(3)(-) + an oxidized electron acceptor  (intracellular)

481. MNXR57578_i, EC 4.1.99.19
   2 H(+) + 2-iminoacetate + 5'-deoxyadenosine + L-methionine zwitterion + 4-methylphenol + an oxidized electron acceptor <=> S-adenosyl-L-methionine + AH2 + L-tyrosine zwitterion  (intracellular)

482. MNXR62255_i
   2 H(+) + ascorbate + an oxidized electron acceptor <=> AH2 + Ascorbate radical  (intracellular)

483. MNXR63289_i
   H(+) + 2-acetyllactate + an oxidized electron acceptor <=> CO(2) + butane-2,3-dione + AH2  (intracellular)

484. MNXR62055_i, EC 1.14.-.-
   H2O + 3-demethylubiquinol-8 + an oxidized electron acceptor <=> 5-methoxy-2-methyl-3-octaprenylhydroquinone + AH2 + dioxygen  (intracellular)
   Genes: MetaCyc_GHJW_5706_MONOMER

485. MNXR63676_i
   AH2 + benzoylsuccinyl-CoA <=> 2-carboxymethyl-3-hydroxyphenylpropionyl-CoA + an oxidized electron acceptor  (intracellular)
   Genes: MetaCyc_GHJW_1462_MONOMER or MetaCyc_GHJW_3641_MONOMER or MetaCyc_GHJW_5673_MONOMER

486. MNXR62089_i, EC 1.1.99.-
   octan-1-ol + an oxidized electron acceptor <=> AH2 + octanal  (intracellular)
   Genes: MetaCyc_GHJW_888_MONOMER

487. MNXR61977_i, EC 1.14.99.3
   2 H(+) + 3 AH2 + heme b + 3 dioxygen <=> Fe(2+) + 3 H2O + biliverdin(2-) + carbon monoxide + 3 an oxidized electron acceptor  (intracellular)
   Genes: MetaCyc_GHJW_870_MONOMER or MetaCyc_GHJW_4717_MONOMER

488. MNXR61853_i, EC 2.3.1.169
   CoA + a [methyl-Co(III) corrinoid Fe-S protein] + carbon monoxide <=> acetyl-CoA(4-) + a [Co(I) corrinoid Fe-S protein]  (intracellular)
   Genes: MetaCyc_GHJW_1483_MONOMER or MetaCyc_GHJW_4487_MONOMER or MetaCyc_GHJW_5201_MONOMER

489. MNXR62625_i, EC 2.3.1.9
   CoA + β-ketovaleryl-CoA <=> acetyl-CoA(4-) + propanoyl-CoA  (intracellular)
   Genes: MetaCyc_GHJW_1463_MONOMER or MetaCyc_GHJW_3365_MONOMER or MetaCyc_GHJW_3642_MONOMER or MetaCyc_GHJW_5256_MONOMER

490. MNXR62672_i, EC 2.3.1.176
   CoA + 3,24-dioxocholest-4-en-26-oyl-CoA <=> 3-oxochol-4-en-24-oyl-CoA + propanoyl-CoA  (intracellular)
   Genes: MetaCyc_GHJW_3642_MONOMER

491. MNXR62082_i, EC 2.3.1.-
   phosphate + propanoyl-CoA <=> CoA + propanoyl phosphate  (intracellular)
   Genes: MetaCyc_GHJW_356_MONOMER

492. MNXR1597_i, EC 2.3.1.57, 2.6.1.29
   H(+) + CoA + N(1)-acetylsperminium(3+) <=> acetyl-CoA(4-) + spermine(4+)  (intracellular)
   Genes: MetaCyc_GHJW_872_MONOMER

493. MNXR20296_i, EC 2.3.1.57
   H(+) + CoA + Aliphatic-N-Acetyl-Diamines <=> an aliphatic α,ω-diamine + acetyl-CoA(4-)  (intracellular)
   Genes: MetaCyc_GHJW_872_MONOMER

494. MNXR4886_i, EC 2.3.1.57
   H(+) + CoA + N(1)-acetylspermidine <=> spermidine(3+) + acetyl-CoA(4-)  (intracellular)

495. acetyl-CoA:phosphinothricin N-acetyltransferase (MNXR8812_i), EC 2.3.1.183
   H(+) + CoA + N-acetylphosphinatothricinate(2-) <=> acetyl-CoA(4-) + phosphinothricin(1-)  (intracellular)
   Genes: MetaCyc_GHJW_5339_MONOMER

496. RXN-13870
   3-amino-4-hydroxybenzoate: C7H6NO3 + acetyl-CoA(4-) <=> 3-acetylamino-4-hydroxybenzoate: C9H8NO4 + CoA  (intracellular)
   Genes: MetaCyc_GHJW_5299_MONOMER

497. RXN-13871
   3-amino-4-hydroxybenzaldehyde + acetyl-CoA(4-) <=> 3-acetylamino-4-hydroxybenzaldehyde: C9H9NO3 + CoA  (intracellular)
   Genes: MetaCyc_GHJW_5299_MONOMER

498. MNXR61888_i, EC 2.3.1.5
   aromatic amine + acetyl-CoA(4-) <=> CoA + N-phenylacetamide  (intracellular)
   Genes: MetaCyc_GHJW_5299_MONOMER

499. Acetyl-CoA:N-hydroxyarylamine O-acetyltransferase (MNXR60760_i), EC 2.3.1.118
   CoA + N-acetoxyarylamine <=> an N-hydroxy-arylamine + acetyl-CoA(4-)  (intracellular)
   Genes: MetaCyc_GHJW_5299_MONOMER

500. MNXR61995_i, EC 2.3.1.16
   CoA + 3-oxo-fatty acyl-CoA(4-) <=> acetyl-CoA(4-) + a 2,3,4-saturated fatty acyl CoA  (intracellular)
   Genes: MetaCyc_GHJW_225_MONOMER or MetaCyc_GHJW_1067_MONOMER or MetaCyc_GHJW_1624_MONOMER or MetaCyc_GHJW_2080_MONOMER or MetaCyc_GHJW_2156_MONOMER or MetaCyc_GHJW_2784_MONOMER

501. MNXR64197_i, EC 3.1.2.2
   H2O + a 2,3,4-saturated fatty acyl CoA <=> H(+) + CoA + a 2,3,4-saturated fatty acid  (intracellular)

502. MNXR61858_i, EC 6.2.1.3
   diphosphate(3-) + AMP + a 2,3,4-saturated fatty acyl CoA <=> CoA + ATP + a 2,3,4-saturated fatty acid  (intracellular)
   Genes: MetaCyc_GHJW_743_MONOMER or MetaCyc_GHJW_1068_MONOMER or MetaCyc_GHJW_1787_MONOMER or MetaCyc_GHJW_1788_MONOMER or MetaCyc_GHJW_2202_MONOMER or MetaCyc_GHJW_2625_MONOMER or MetaCyc_GHJW_3142_MONOMER or MetaCyc_GHJW_5455_MONOMER

503. MNXR64144_i, EC 1.2.1.-
   H2O + fatty aldehyde + NAD(+) <=> 2 H(+) + NADH(2-) + a 2,3,4-saturated fatty acid  (intracellular)

504. MNXR22918_i, EC 1.8.1.4
   H(+) + NADH(2-) + an [apo BCAA dehydrogenase E2 protein] N6-lipoyl-L-lysine <=> an [apo BCAA dehydrogenase E2 protein] N6-dihydrolipoyl-L-lysine + NAD(+)  (intracellular)
   Genes: MetaCyc_GHJW_3099_MONOMER or MetaCyc_GHJW_3100_MONOMER

505. Dihydrolipoamide:NAD+ oxidoreductase (MNXR55548_i), EC 1.8.1.4
   H(+) + NADH(2-) + lipoamide <=> (R)-dihydrolipoamide + NAD(+)  (intracellular)
   Genes: MetaCyc_GHJW_2657_MONOMER or MetaCyc_GHJW_3097_MONOMER or MetaCyc_GHJW_3789_MONOMER or MetaCyc_GHJW_5301_MONOMER

506. mannitol:NAD+ 1-oxidoreductase (MNXR17174_i), EC 1.1.1.255
   H(+) + NADH(2-) + D-mannopyranose <=> D-mannitol + NAD(+)  (intracellular)
   Genes: MetaCyc_GHJW_3004_MONOMER

507. MNXR20535_i, EC 1.1.1.67
   H(+) + NADH(2-) + keto-D-fructose <=> D-mannitol + NAD(+)  (intracellular)
   Genes: MetaCyc_GHJW_3004_MONOMER

508. 4-(phosphonooxy)threonine:NAD oxidoreductase (MNXR16307_i), EC 1.1.1.262
   NADH(2-) + 3-ammonio-2-oxopropyl phosphate(1-) + CO(2) <=> 4-(phosphonooxy)-L-threonine + NAD(+)  (intracellular)
   Genes: MetaCyc_GHJW_593_MONOMER or MetaCyc_GHJW_3156_MONOMER

509. MNXR21779_i, EC 1.14.13.-
   2 H(+) + NADH(2-) + 5-methyl-phenazine-1-carboxylate + dioxygen <=> CO(2) + H2O + pyocyanin + NAD(+)  (intracellular)
   Genes: MetaCyc_GHJW_732_MONOMER

510. RXN-13824
   precorrin-6B + S-adenosyl-L-methionine <=> precorrin-7: C44H52N4O14 + S-adenosyl-L-homocysteine + CO(2) + 3 H(+)  (intracellular)
   Genes: MetaCyc_GHJW_2188_MONOMER

511. MNXR1632_i, EC 2.1.1.64
   H(+) + S-adenosyl-L-homocysteine + ubiquinol-8 <=> S-adenosyl-L-methionine + 3-demethylubiquinol-8  (intracellular)
   Genes: MetaCyc_GHJW_1920_MONOMER

512. MNXR49698_i, EC 2.1.1.-
   S-adenosyl-L-homocysteine + a methylated methyl acceptor <=> S-adenosyl-L-methionine + a demethylated methyl acceptor  (intracellular)

513. MNXR37815_i, EC 2.1.1.151
   H(+) + S-adenosyl-L-homocysteine + cobalt-precorrin-3 <=> S-adenosyl-L-methionine + cobalt-precorrin-2  (intracellular)
   Genes: MetaCyc_GHJW_2191_MONOMER

514. RXN-13826
   precorrin-7: C44H52N4O14 + S-adenosyl-L-methionine <=> precorrin-8X(7-) + S-adenosyl-L-homocysteine + 2 H(+)  (intracellular)
   Genes: MetaCyc_GHJW_2188_MONOMER

515. MNXR62389_i, EC 2.1.1.197
   S-adenosyl-L-homocysteine + malonyl-CoA methyl ester <=> S-adenosyl-L-methionine + malonyl-CoA  (intracellular)

516. MNXR63788_i, EC 2.3.1.41
   H(+) + a palmitoyl-[acp] + malonyl-CoA <=> a 3-oxo-stearoyl-[acp] + CoA + CO(2)  (intracellular)
   Genes: MetaCyc_GHJW_99_MONOMER or MetaCyc_GHJW_5656_MONOMER

517. RXN3O-1803
   a palmitoyl-[acp] + a malonyl-[acp] <=> a 3-oxo-stearoyl-[acp] + CO(2) + holo-[acyl-carrier protein]  (intracellular)

518. MNXR62128_i, EC 2.3.1.184
   H(+) + 5'-S-methyl-5'-thioadenosine + N-(3-oxododecanoyl)homoserine lactone + holo-[acyl-carrier protein] <=> S-adenosyl-L-methionine + a 3-oxo-dodecanoyl-[acp]  (intracellular)
   Genes: MetaCyc_GHJW_1554_MONOMER

519. MNXR37883_i, EC 2.3.1.41
   CO(2) + a 3-oxo-dodecanoyl-[acp] + holo-[acyl-carrier protein] <=> a decanoyl-[acp] + a malonyl-[acp]  (intracellular)

520. MNXR64034_i, EC 2.3.1.41
   a cis-delta11-C30:1-[acp] + a malonyl-[acp] <=> a cis-delta13-3-oxo-C32:1-[acp] + CO(2) + holo-[acyl-carrier protein]  (intracellular)

521. MNXR61507_i, EC 2.3.1.184
   H(+) + 5'-S-methyl-5'-thioadenosine + an acyl-homoserine lactone + holo-[acyl-carrier protein] <=> S-adenosyl-L-methionine + acyl-[acyl-carrier protein]  (intracellular)
   Genes: MetaCyc_GHJW_1554_MONOMER

522. RXN-13835
   acyl-[acyl-carrier protein] + a reduced flavodoxin + dioxygen <=> a 7-hydroxy-long-chain acyl-[acp]: + an oxidized flavodoxin + H2O  (intracellular)

523. RXN-13836
   a 7-hydroxy-long-chain acyl-[acp]: + a reduced flavodoxin + dioxygen <=> a 7,8-dihydroxy-long-chain acyl-[acp]: + an oxidized flavodoxin + H2O  (intracellular)

524. MNXR20356_i, EC 1.18.1.2
   H(+) + an oxidized flavodoxin + NADPH <=> a reduced flavodoxin + NADP(+)  (intracellular)
   Genes: MetaCyc_GHJW_1682_MONOMER

525. MNXR24365_i
   H2O + dATP + an oxidized flavodoxin <=> ATP + a reduced flavodoxin  (intracellular)

526. MNXR64086_i, EC 1.1.1.100
   H(+) + a cis-delta17-3-oxo-C36:1-[acp] + NADPH <=> a cis-delta17-3-hydroxyC36:1-[acp] + NADP(+)  (intracellular)
   Genes: MetaCyc_GHJW_1691_MONOMER

527. MNXR62733_i, EC 1.1.1.100
   H(+) + NADPH + 3-oxo-eicosatrienoyl-CoA <=> NADP(+) + 3-hydroxy-eicosatrienoyl-CoA  (intracellular)
   Genes: MetaCyc_GHJW_1691_MONOMER

528. RXN-14023
   glycolaldehyde + H(+) + NADPH <=> ethylene glycol + NADP(+)  (intracellular)
   Genes: MetaCyc_GHJW_131_MONOMER or MetaCyc_GHJW_216_MONOMER or MetaCyc_GHJW_364_MONOMER or MetaCyc_GHJW_752_MONOMER or MetaCyc_GHJW_918_MONOMER or MetaCyc_GHJW_969_MONOMER or MetaCyc_GHJW_2967_MONOMER or MetaCyc_GHJW_3151_MONOMER or MetaCyc_GHJW_3245_MONOMER or MetaCyc_GHJW_3381_MONOMER or MetaCyc_GHJW_3775_MONOMER or MetaCyc_GHJW_4347_MONOMER or MetaCyc_GHJW_4655_MONOMER or MetaCyc_GHJW_5372_MONOMER or MetaCyc_GHJW_5798_MONOMER

529. MNXR62989_i, EC 1.1.1.100
   H(+) + NADPH + 3-oxo-docosapentaenoyl-CoA <=> NADP(+) + 3-hydroxy-docosapentaenoyl-CoA  (intracellular)
   Genes: MetaCyc_GHJW_1691_MONOMER

530. MNXR22677_i
   H(+) + N-acetyl-L-2-aminoadipate 6-phosphate + NADPH <=> N-acetyl-L-2-aminoadipate semialdehyde + NADP(+) + phosphate  (intracellular)
   Genes: MetaCyc_GHJW_644_MONOMER

531. MNXR62516_i, EC 1.2.1.-
   H(+) + H(+) + apo-4'-lycopenoate + NADPH <=> apo-4'-lycopenal + H2O + NADP(+)  (intracellular)
   Genes: MetaCyc_GHJW_131_MONOMER or MetaCyc_GHJW_216_MONOMER or MetaCyc_GHJW_364_MONOMER or MetaCyc_GHJW_752_MONOMER or MetaCyc_GHJW_918_MONOMER or MetaCyc_GHJW_969_MONOMER or MetaCyc_GHJW_2967_MONOMER or MetaCyc_GHJW_3151_MONOMER or MetaCyc_GHJW_3245_MONOMER or MetaCyc_GHJW_3381_MONOMER or MetaCyc_GHJW_3775_MONOMER or MetaCyc_GHJW_4347_MONOMER or MetaCyc_GHJW_4655_MONOMER or MetaCyc_GHJW_5372_MONOMER or MetaCyc_GHJW_5798_MONOMER

532. RXN-14040
   2 reduced ferredoxin + NADP(+) + H(+) <=> 2 oxidized ferredoxin + NADPH  (intracellular)
   Genes: MetaCyc_GHJW_1682_MONOMER

533. Ferredoxin:NADP+ oxidoreductase (MNXR2293_i), EC 1.18.1.2
   H(+) + 2 reduced ferredoxin + NADP(+) <=> 2 oxidized ferredoxin + NADPH  (intracellular)

534. MNXR24132_i, EC 1.3.1.10
   H(+) + a trans-Δ3-cis-Δ5-dodecenoyl-[acp] + NADPH <=> a cis-Δ5-dodecenoyl-[acp] + NADP(+)  (intracellular)

535. MNXR37315_i, EC 2.3.1.41
   a 3-oxo-cis-Δ7-tetradecenoyl-[acp] + CO(2) + holo-[acyl-carrier protein] <=> a cis-Δ5-dodecenoyl-[acp] + a malonyl-[acp]  (intracellular)
   Genes: MetaCyc_GHJW_99_MONOMER or MetaCyc_GHJW_5656_MONOMER

536. MNXR64045_i, EC 2.3.1.41
   a cis-delta5-C24:1-[acp] + a malonyl-[acp] <=> a cis-delta7-3-oxo-C26:1-[acp] + CO(2) + holo-[acyl-carrier protein]  (intracellular)

537. MNXR62129_i, EC 2.3.1.184
   H(+) + 5'-S-methyl-5'-thioadenosine + N-butyryl-L-homoserine lactone + holo-[acyl-carrier protein] <=> S-adenosyl-L-methionine + a butyryl-[acp]  (intracellular)

538. MNXR37880_i, EC 2.3.1.41
   CO(2) + a 3-oxo-hexanoyl-[acp] + holo-[acyl-carrier protein] <=> a butyryl-[acp] + a malonyl-[acp]  (intracellular)

539. MNXR63792_i, EC 2.3.1.41
   H(+) + a butyryl-[acp] + malonyl-CoA <=> CoA + CO(2) + a 3-oxo-hexanoyl-[acp]  (intracellular)
   Genes: MetaCyc_GHJW_99_MONOMER or MetaCyc_GHJW_5656_MONOMER

540. 1-Carboxyvinyl carboxyphosphonate phosphorylmutase (decarboxylating) (MNXR8335_i), EC 2.7.8.23
   H(+) + 1-carboxylatovinyl carboxylatophosphonate(3-) <=> CO(2) + 3-[hydroxy(oxido)phosphoranyl]pyruvate(2-)  (intracellular)
   Genes: MetaCyc_GHJW_1318_MONOMER or MetaCyc_GHJW_5345_MONOMER

541. MNXR11510_i, EC 6.3.4.6
   2 H(+) + urea-1-carboxylate + ADP + phosphate <=> urea + CO(2) + H2O + ATP  (intracellular)

542. MNXR62641_i, EC 2.5.1.3
   2 H(+) + 2-Methyl-4-amino-5-hydroxymethylpyrimidine diphosphate + (R,Z)- 2-(2-carboxy-4-methylthiazol-5(2H)-ylidene)ethyl phosphate <=> diphosphate(3-) + CO(2) + thiamine(1+) monophosphate(2-)  (intracellular)
   Genes: MetaCyc_GHJW_1014_MONOMER

543. MNXR62640_i, EC 2.5.1.3
   2 H(+) + 2-Methyl-4-amino-5-hydroxymethylpyrimidine diphosphate + 2-(2-carboxy-4-methylthiazol-5-yl)ethyl phosphate <=> diphosphate(3-) + CO(2) + thiamine(1+) monophosphate(2-)  (intracellular)
   Genes: MetaCyc_GHJW_1014_MONOMER

544. (S)-3-methyl-2-oxopentanoate:NAD+ 2-oxidoreductase (CoA-methylbutanoylating) (MNXR32040_i), EC 1.2.1.-, 1.2.1.25
   CoA + (S)-3-methyl-2-oxovalerate + NAD(+) <=> NADH(2-) + CO(2) + 2-methylbutanoyl-CoA  (intracellular)
   Genes: MetaCyc_GHJW_3099_MONOMER

545. MNXR63219_i
   H(+) + a 2(R)-hydroperoxy fatty acid <=> CO(2) + H2O + fatty aldehyde  (intracellular)

546. MNXR64148_i, EC 1.2.1.-
   H2O + fatty aldehyde + NAD(+) <=> 2 H(+) + NADH(2-) + a straight chain 2,3,4-saturated fatty acid  (intracellular)